BV (cumbof/muODE): L-tyrosine degradation I
Organism: an organism or community that the file does not name
13 reactions and 3 genes.

reaction | equation | compartment | EC | gene rule | PMID
4-fumarylacetoacetate fumarylhydrolase | H2O + Fumarylacetoacetate → H+ + Fumarate + Acetoacetate | cytosol | 3.7.1.2 | CP000139_1_1666 | -
methionine aminotransferase | L-Tyrosine + 4-methylthio 2-oxobutyrate ⇌ L-Methionine + p-hydroxyphenylpyruvate | cytosol | 2.6.1.1, 2.6.1.57, 2.6.1.5, 2.6.1.27 | CP000139_1_149 or CP000139_1_2279 | -
2-keto-4-methylthiobutyrate transamination | L-Glutamate + 4-methylthio 2-oxobutyrate ⇌ 2-Oxoglutarate + L-Methionine | cytosol | 2.6.1.1, 2.6.1.57, 2.6.1.27 | CP000139_1_149 or CP000139_1_2279 | -
L-Aspartate:2-oxoglutarate aminotransferase | 2-Oxoglutarate + L-Aspartate ⇌ L-Glutamate + Oxaloacetate | cytosol | 2.6.1.1, 2.6.1.57, 2.6.1.27 | CP000139_1_149 or CP000139_1_2279 | -
L-Tryptophan:2-oxoglutarate aminotransferase | 2-Oxoglutarate + L-Tryptophan ⇌ L-Glutamate + Indolepyruvate | cytosol | 2.6.1.1, 2.6.1.57, 2.6.1.27 | CP000139_1_149 or CP000139_1_2279 | -
L-Phenylalanine:2-oxoglutarate aminotransferase | 2-Oxoglutarate + L-Phenylalanine ⇌ L-Glutamate + Phenylpyruvate | cytosol | 2.6.1.1, 2.6.1.57, 2.6.1.27 | CP000139_1_149 or CP000139_1_2279 | -
L-Tyrosine:2-oxoglutarate aminotransferase | 2-Oxoglutarate + L-Tyrosine ⇌ L-Glutamate + p-hydroxyphenylpyruvate | cytosol | 2.6.1.1, 2.6.1.57, 2.6.1.27 | CP000139_1_149 or CP000139_1_2279 | -
L-Cysteine:2-oxoglutarate aminotransferase | 2-Oxoglutarate + L-Cysteine ⇌ L-Glutamate + Mercaptopyruvate | cytosol | 2.6.1.1, 2.6.1.57, 2.6.1.27 | CP000139_1_149 or CP000139_1_2279 | -
L-Cysteate:2-oxoglutarate aminotransferase | 2-Oxoglutarate + L-Cysteate ⇌ L-Glutamate + 3-Sulfopyruvate | cytosol | 2.6.1.1, 2.6.1.57, 2.6.1.27 | CP000139_1_149 or CP000139_1_2279 | -
3-Sulfino-L-alanine:2-oxoglutarate aminotransferase | 2-Oxoglutarate + 3-Sulfinoalanine ⇌ L-Glutamate + 3-Sulfinopyruvate | cytosol | 2.6.1.1, 2.6.1.57, 2.6.1.27 | CP000139_1_149 or CP000139_1_2279 | -
5-Hydroxy-L-tryptophan:2-oxoglutarate aminotransferase | 2-Oxoglutarate + 5-Hydroxy-L-tryptophan ⇌ L-Glutamate + 5-Hydroxyindolepyruvate | cytosol | 2.6.1.1, 2.6.1.57, 2.6.1.27 | CP000139_1_149 or CP000139_1_2279 | -
L-erythro-4-Hydroxyglutamate:2-oxoglutarate aminotransferase | 2-Oxoglutarate + (2S,4R)-2-amino-4-hydroxypentanedioate ⇌ L-Glutamate + (2R)-2-hydroxy-4-oxopentanedioate | cytosol | 2.6.1.1, 2.6.1.57, 2.6.1.27 | CP000139_1_149 or CP000139_1_2279 | -
L-arogenate:2-oxoglutarate aminotransferase | Oxaloacetate + Pretyrosine ⇌ L-Aspartate + Prephenate | cytosol | 2.6.1.1, 2.6.1.57, 2.6.1.27 | CP000139_1_149 or CP000139_1_2279 | -

Genes: CP000139_1_149, CP000139_1_2279, CP000139_1_1666